# Pantothenate and CoA biosynthesis - Mycobacterium tuberculosis CCDC5079
KEGG pathway mte00770
Organism: Mycobacterium tuberculosis CCDC5079 (Prokaryotes > Bacteria > Actinomycetota > Mycobacterium)
The steps and any description are KEGG's general ones. This genome's genes are matched to them by orthology.
Class: Metabolism > Metabolism of cofactors and vitamins

[Coenzyme A biosynthesis, pantothenate => CoA (module M00120, complete in this genome)]
(1) Pantothenate => D-4'-Phosphopantothenate. ATP + Pantothenate <=> ADP + D-4'-Phosphopantothenate (R03018, EC 2.7.1.33). Catalysed by type I pantothenate kinase: CCDC5079_1008; type III pantothenate kinase: CCDC5079_3340.
(2) D-4'-Phosphopantothenate => (R)-4'-Phosphopantothenoyl-L-cysteine. CTP + D-4'-Phosphopantothenate + L-Cysteine <=> CMP + Diphosphate + (R)-4'-Phosphopantothenoyl-L-cysteine (R04231, EC 6.3.2.5). Catalysed by phosphopantothenoylcysteine decarboxylase / phosphopantothenate---cysteine ligase: CCDC5079_1291.
(3) (R)-4'-Phosphopantothenoyl-L-cysteine => Pantetheine 4'-phosphate. (R)-4'-Phosphopantothenoyl-L-cysteine <=> Pantetheine 4'-phosphate + CO2 (R03269, EC 4.1.1.36). Catalysed by phosphopantothenoylcysteine decarboxylase / phosphopantothenate---cysteine ligase: CCDC5079_1291.
(4) Pantetheine 4'-phosphate <=> Dephospho-CoA. ATP + Pantetheine 4'-phosphate <=> Diphosphate + Dephospho-CoA (R03035, EC 2.7.7.3). Catalysed by pantetheine-phosphate adenylyltransferase: CCDC5079_2722.
(5) Dephospho-CoA => CoA. ATP + Dephospho-CoA <=> ADP + CoA (R00130, EC 2.7.1.24). Catalysed by dephospho-CoA kinase: CCDC5079_1507.

[Pantothenate biosynthesis, valine/L-aspartate => pantothenate (module M00119, partly present)]
(1) L-Valine <=> 3-Methyl-2-oxobutanoic acid. L-Valine + 2-Oxoglutarate <=> 3-Methyl-2-oxobutanoic acid + L-Glutamate (R01214, EC 2.6.1.42). Catalysed by branched-chain amino acid aminotransferase: CCDC5079_2045.
(2) 3-Methyl-2-oxobutanoic acid => 2-Dehydropantoate. 5,10-Methylenetetrahydrofolate + 3-Methyl-2-oxobutanoic acid + H2O <=> Tetrahydrofolate + 2-Dehydropantoate (R01226, EC 2.1.2.11). Catalysed by 3-methyl-2-oxobutanoate hydroxymethyltransferase: CCDC5079_2062.
(3) 2-Dehydropantoate <=> (R)-Pantoate. (R)-Pantoate + NADP+ <=> 2-Dehydropantoate + NADPH + H+ (R02472, EC 1.1.1.169). Catalysed by 2-dehydropantoate 2-reductase: CCDC5079_2372.
(4) New starting compound: L-Aspartate => beta-Alanine. Reaction R00489. No gene is listed for this step.
(5) (R)-Pantoate + beta-Alanine => Pantothenate. ATP + (R)-Pantoate + beta-Alanine <=> AMP + Diphosphate + Pantothenate (R02473, EC 6.3.2.1). Catalysed by pantoate--beta-alanine ligase: CCDC5079_3341.

[Further reactions]
  3-Aminopropanal => beta-Alanine. 3-Aminopropanal + NAD+ + H2O <=> beta-Alanine + NADH + H+ (R00904, EC 1.2.1.3). Catalysed by aldehyde dehydrogenase (NAD+): CCDC5079_0710, CCDC5079_0133, CCDC5079_0208.
  Pantetheine 4'-phosphate <=> Dephospho-CoA. Dephospho-CoA + H2O <=> Pantetheine 4'-phosphate + AMP (R03036, EC 3.6.1.9). Catalysed by nucleoside triphosphate diphosphatase: CCDC5079_0944.
  CoA + Apo-[acyl-carrier protein] => Acyl-carrier protein + Adenosine 3',5'-bisphosphate. CoA + Apo-[acyl-carrier protein] <=> Adenosine 3',5'-bisphosphate + Acyl-carrier protein (R01625, EC 2.7.8.7). Catalysed by holo-[acyl-carrier protein] synthase: CCDC5079_2325.
  Pyruvate => (S)-2-Acetolactate. (S)-2-Acetolactate + CO2 <=> 2 Pyruvate (R00226, EC 2.2.1.6). Catalysed by acetolactate synthase I/II/III large subunit: CCDC5079_3212, CCDC5079_3247, CCDC5079_2758; acetolactate synthase I/III small subunit: CCDC5079_2757.
  (S)-2-Acetolactate => (R)-2,3-Dihydroxy-3-methylbutanoate. (R)-2,3-Dihydroxy-3-methylbutanoate + NADP+ <=> (S)-2-Acetolactate + NADPH + H+ (R04439, EC 1.1.1.86). Catalysed by ketol-acid reductoisomerase: CCDC5079_2756.
  (R)-2,3-Dihydroxy-3-methylbutanoate => 3-Methyl-2-oxobutanoic acid. (R)-2,3-Dihydroxy-3-methylbutanoate <=> 3-Methyl-2-oxobutanoic acid + H2O (R04441, EC 4.2.1.9). Catalysed by dihydroxy-acid dehydratase: CCDC5079_0174.
  Pantetheine => Pantetheine 4'-phosphate. ATP + Pantetheine <=> ADP + Pantetheine 4'-phosphate (R02971, EC 2.7.1.33). Catalysed by type I pantothenate kinase: CCDC5079_1008; type III pantothenate kinase: CCDC5079_3340.
  N-((R)-Pantothenoyl)-L-cysteine => (R)-4'-Phosphopantothenoyl-L-cysteine. ATP + N-((R)-Pantothenoyl)-L-cysteine <=> ADP + (R)-4'-Phosphopantothenoyl-L-cysteine (R04391, EC 2.7.1.33). Catalysed by type I pantothenate kinase: CCDC5079_1008; type III pantothenate kinase: CCDC5079_3340.

[Modules complete in this genome]
  Valine/isoleucine biosynthesis, pyruvate => valine / 2-oxobutanoate => isoleucine (M00019)
  Coenzyme A biosynthesis, pantothenate => CoA (M00120)
